AGORA2 Escherichia coli PA41: Bile acid metabolism
Organism: Escherichia coli PA41
3 reactions.

reaction | equation | compartment | EC | gene rule | PMID
7AHSDH: 7-alpha-hydroxysteroid dehydrogenase | Cholate + NAD+ <=> 3alpha,12alpha-Dihydroxy-7-oxo-5beta-cholanate + H+ + NADH | cytosol | - | - | -
7AHSDHepp: 7-alpha hydroxysteroid dehydrogenase, NAD+ dependent, cholate specific, periplasmatic | Cholate [periplasm] + NAD+ [cytosol] <=> 3alpha,12alpha-Dihydroxy-7-oxo-5beta-cholanate [periplasm] + H+ [cytosol] + NADH [cytosol] | several | - | - | -
CDCA7aHSDHepp: 7-alpha hydroxysteroid dehydrogenase, NAD+ dependent, chenodeoxycholate specific, periplasmatic | chenodeoxycholate [periplasm] + NAD+ [cytosol] <=> 7-Dehydrochenodeoxycholate [periplasm] + H+ [cytosol] + NADH [cytosol] | several | - | - | -